387090.0 (lanl/friendlyNets): superpathway of chorismate metabolism
Organism: Phocaeicola coprophilus
4 reactions and 3 genes.
The model file names no subsystems; reactions are grouped by the subsystem or pathway that their identifiers have in BiGG, VMH, KEGG or MetaCyc, so a group may be only a fragment of its pathway.

reaction | equation | compartment | EC | gene rule | PMID
rxn08333_c0: 1,4-dihydroxy-2-naphthoate octaprenyltransferase | 1-4-Dihydroxy-2-naphthoate + Farnesylfarnesylgeraniol -> 2-Demethylmenaquinol 8 + CO2 + PPi | cytosol | 2.5.1.74 | QRO24631.1 | -
rxn08130_c0: S-adenosylmethione:2-demthylmenaquinole methyltransferase (menaquinone 8) | S-Adenosyl-L-methionine + 2-Demethylmenaquinol 8 <-> S-Adenosyl-homocysteine + H+ + Menaquinol 8 | cytosol | 2.1.1.163 | QRO25567.1 | -
rxn00299_c0: GTP 7,8-8,9-dihydrolase | H2O + GTP -> Formate + H+ + 7,8-Dihydroneopterin 3'-triphosphate | cytosol | 3.5.4.16 | QRO24667.1 | -
rxn40674_c0: 5-demethylubiquinone-8 methyltransferase | S-Adenosyl-L-methionine + 2-Octaprenyl-3-methyl-5-hydroxy-6-methoxy-1,4-benzoquinone -> S-Adenosyl-homocysteine + H+ + Ubiquinol-8 | cytosol | 2.1.1.64 | - | -